One subsystem of IAI1 (AuReMe/MeneVal), a genome-scale metabolic model of an organism or community that the file does not name: 29 reactions and 9 genes.

reaction | equation | compartment | EC | gene rule | PMID
acyl-CoA synthetase (long-chain-fatty-acid--CoA ligase) | laurate + coenzyme A + ATP -> lauroyl-CoA + diphosphate + AMP | cytosol | - | (ECIAI1_1874) or (ECIAI1_2702) | -
acetoacetyl-[acyl-carrier protein] reductase | an acetoacetyl-[acp] + NADPH + H+ -> a (3R)-3-hydroxybutanoyl-[acp] + NADP+ | cytosol | - | (ECIAI1_1128) or (ECIAI1_1486) | -
(3R)-3-hydroxybutanoyl-[acyl-carrier-protein] hydratase | a (3R)-3-hydroxybutanoyl-[acp] -> H2O + a (2E)-but-2-enoyl-[acp] | cytosol | - | ECIAI1_0995 | -
crotonyl-[acp] reductase | a (2E)-but-2-enoyl-[acp] + NADH + H+ -> a butanoyl-[acp] + NAD+ | cytosol | - | ECIAI1_1313 | -
3-oxo-hexanoyl-[acyl-carrier protein] synthase | a butanoyl-[acp] + a malonyl-[acp] + H+ -> a soluble [acyl-carrier protein] + a 3-oxohexanoyl-[acp] + CO2 | cytosol | - | (ECIAI1_1130) or (ECIAI1_2400) or (ECIAI1_1126) | -
3-hydroxyhexanoyl-[acyl-carrier protein] reductase | a 3-oxohexanoyl-[acp] + NADPH + H+ -> a (3R)-3-hydroxyhexanoyl-[acp] + NADP+ | cytosol | - | (ECIAI1_1128) or (ECIAI1_1486) | -
beta-hydroxydecanoyl thioester dehydrase | a (3R)-3-hydroxyhexanoyl-[acp] -> a (2E)-hex-2-enoyl-[acp] + H2O | cytosol | - | ECIAI1_0995 | -
trans hex-2-enoyl-[acp]-reductase | a (2E)-hex-2-enoyl-[acp] + NADH + H+ -> NAD+ + a hexanoyl-[acp] | cytosol | - | ECIAI1_1313 | -
3-oxo-octanoyl-[acyl-carrier protein] synthase | a hexanoyl-[acp] + a malonyl-[acp] + H+ -> a 3-oxooctanoyl-[acp] + CO2 + a soluble [acyl-carrier protein] | cytosol | - | (ECIAI1_1130) or (ECIAI1_2400) or (ECIAI1_1126) | -
3-oxo-octanoyl-[acyl-carrier protein] reductase | a 3-oxooctanoyl-[acp] + H+ + NADPH -> a (3R)-3-hydroxyoctanoyl-[acp] + NADP+ | cytosol | - | (ECIAI1_1128) or (ECIAI1_1486) | -
beta-hydroxydecanoyl thioester dehydrase | a (3R)-3-hydroxyoctanoyl-[acp] -> a (2E)-oct-2-enoyl-[acp] + H2O | cytosol | - | ECIAI1_0995 | -
trans oct-2-enoyl-[acp] reductase | a (2E)-oct-2-enoyl-[acp] + NADH + H+ -> an octanoyl-[acp] + NAD+ | cytosol | - | ECIAI1_1313 | -
3-oxo-decanoyl-[acyl-carrier protein] synthase | an octanoyl-[acp] + a malonyl-[acp] + H+ -> a 3-oxodecanoyl-[acp] + CO2 + a soluble [acyl-carrier protein] | cytosol | - | (ECIAI1_1126) or (ECIAI1_1130) or (ECIAI1_2400) | -
3-oxo-decanoyl-[acyl-carrier protein] reductase | a 3-oxodecanoyl-[acp] + NADPH + H+ -> a (3R)-3-hydroxydecanoyl-[acp] + NADP+ | cytosol | - | (ECIAI1_1128) or (ECIAI1_1486) | -
beta-hydroxydecanoyl thioester dehydrase | a (3R)-3-hydroxydecanoyl-[acp] -> a (2E)-dec-2-enoyl-[acp] + H2O | cytosol | - | ECIAI1_0995 | -
trans-Δ2-decenoyl-[acp]-reductase | a (2E)-dec-2-enoyl-[acp] + NADH + H+ -> a decanoyl-[acyl-carrier protein] + NAD+ | cytosol | - | ECIAI1_1313 | -
3-oxo-dodecanoyl-[acyl-carrier protein] synthase | a decanoyl-[acyl-carrier protein] + a malonyl-[acp] + H+ -> a 3-oxododecanoyl-[acp] + CO2 + a soluble [acyl-carrier protein] | cytosol | - | (ECIAI1_1130) or (ECIAI1_2400) or (ECIAI1_1126) | -
3-oxo-dodecanoyl-[acyl-carrier protein] reductase | a 3-oxododecanoyl-[acp] + NADPH + H+ -> a (3R)-3-hydroxydodecanoyl-[acp] + NADP+ | cytosol | - | (ECIAI1_1128) or (ECIAI1_1486) | -
beta-hydroxydecanoyl thioester dehydrase | a (3R)-3-hydroxydodecanoyl-[acp] -> a (2E)-dodec-2-enoyl-[acp] + H2O | cytosol | - | ECIAI1_0995 | -
trans dodec-2-enoyl-[acp] reductase | a (2E)-dodec-2-enoyl-[acp] + NADH + H+ -> a dodecanoyl-[acp] + NAD+ | cytosol | - | ECIAI1_1313 | -
3-oxoacyl-[acyl-carrier-protein] synthase II | a dodecanoyl-[acp] + a malonyl-[acp] + H+ -> a 3-oxotetradecanoyl-[acp] + CO2 + a soluble [acyl-carrier protein] | cytosol | - | (ECIAI1_2400) or (ECIAI1_1126) or (ECIAI1_1130) | -
3-oxo-meristoyl-[acyl-carrier protein] reductase | a 3-oxotetradecanoyl-[acp] + NADPH + H+ -> NADP+ + a (3R)-3-hydroxytetradecanoyl-[acp] | cytosol | - | (ECIAI1_1128) or (ECIAI1_1486) | -
beta-hydroxydecanoyl thioester dehydrase | a (3R)-3-hydroxytetradecanoyl-[acp] -> a (2E)-tetradec-2-enoyl-[acp] + H2O | cytosol | - | ECIAI1_0995 | -
trans tetradec-2-enoyl-[acp] reductase | NADH + H+ + a (2E)-tetradec-2-enoyl-[acp] -> a myristoyl-[acp] + NAD+ | cytosol | - | ECIAI1_1313 | -
3-oxo-palmitoyl-[acyl-carrier protein] synthase | a malonyl-[acp] + a myristoyl-[acp] + H+ -> a 3-oxohexadecanoyl-[acp] + CO2 + a soluble [acyl-carrier protein] | cytosol | - | (ECIAI1_1126) or (ECIAI1_1130) or (ECIAI1_2400) | -
3-oxo-palmitoyl-[acyl-carrier protein] reductase | NADPH + a 3-oxohexadecanoyl-[acp] + H+ -> a (3R)-3-hydroxyhexadecanoyl-[acp] + NADP+ | cytosol | - | (ECIAI1_1128) or (ECIAI1_1486) | -
beta-hydroxydecanoyl thioester dehydrase | a (3R)-3-hydroxyhexadecanoyl-[acp] -> H2O + a (2E)-hexadec-2-enoyl-[acp] | cytosol | - | ECIAI1_0995 | -
trans hexadecenoyl-[acp] reductase | NADH + H+ + a (2E)-hexadec-2-enoyl-[acp] -> a palmitoyl-[acp] + NAD+ | cytosol | - | ECIAI1_1313 | -
acyl-CoA synthetase (long-chain-fatty-acid--CoA ligase) | palmitate + coenzyme A + ATP -> palmitoyl-CoA + diphosphate + AMP | cytosol | - | (ECIAI1_1874) or (ECIAI1_2702) | -

Genes: ECIAI1_0995, ECIAI1_1874, ECIAI1_2702, ECIAI1_1128, ECIAI1_1486, ECIAI1_1130, ECIAI1_2400, ECIAI1_1126, ECIAI1_1313

Subsystem: palmitate biosynthesis II (type II fatty acid synthase)